Folate biosynthesis - Marinobacter sp. CA1
KEGG pathway maca00790
Organism: Marinobacter sp. CA1 (Prokaryotes > Bacteria > other Gammaproteobacteria > Marinobacter)
The steps and any description are KEGG's general ones. This genome's genes are matched to them by orthology.
Only part of this genome's gene assignments is listed here.
Class: Metabolism > Metabolism of cofactors and vitamins

Tetrahydrofolate biosynthesis, GTP => THF (module M00126, partly present)
(1) GTP => Formamidopyrimidine nucleoside triphosphate. GTP + H2O <=> Formamidopyrimidine nucleoside triphosphate (R00428, EC 3.5.4.16). Catalysed by GTP cyclohydrolase IA: folE (J2887_00100), folE (J2887_19495).
(2) Formamidopyrimidine nucleoside triphosphate => 2,5-Diaminopyrimidine nucleoside triphosphate. Formamidopyrimidine nucleoside triphosphate + H2O <=> 2,5-Diaminopyrimidine nucleoside triphosphate + Formate (R05046, EC 3.5.4.16). Catalysed by GTP cyclohydrolase IA: folE.
(3) 2,5-Diaminopyrimidine nucleoside triphosphate <=> 2,5-Diamino-6-(5'-triphosphoryl-3',4'-trihydroxy-2'-oxopentyl)-amino-4-oxopyrimidine (R05048, EC 3.5.4.16). Catalysed by GTP cyclohydrolase IA: folE.
(4) 2,5-Diamino-6-(5'-triphosphoryl-3',4'-trihydroxy-2'-oxopentyl)-amino-4-oxopyrimidine => 7,8-Dihydroneopterin 3'-triphosphate. 7,8-Dihydroneopterin 3'-triphosphate + H2O <=> 2,5-Diamino-6-(5'-triphosphoryl-3',4'-trihydroxy-2'-oxopentyl)-amino-4-oxopyrimidine (R04639, EC 3.5.4.16). Catalysed by GTP cyclohydrolase IA: folE.
(5) 7,8-Dihydroneopterin 3'-triphosphate => Dihydroneopterin phosphate. Reaction R04638.
(6) Dihydroneopterin phosphate => 7,8-Dihydroneopterin. Reaction R04621.
(7) 7,8-Dihydroneopterin => 6-(Hydroxymethyl)-7,8-dihydropterin. 7,8-Dihydroneopterin <=> Glycolaldehyde + 6-(Hydroxymethyl)-7,8-dihydropterin (R03504, EC 4.1.2.25). Catalysed by 7,8-dihydroneopterin aldolase/epimerase/oxygenase: folB (J2887_18350).
(8) 6-(Hydroxymethyl)-7,8-dihydropterin => 6-Hydroxymethyl-7,8-dihydropterin diphosphate. ATP + 6-(Hydroxymethyl)-7,8-dihydropterin <=> AMP + 6-Hydroxymethyl-7,8-dihydropterin diphosphate (R03503, EC 2.7.6.3). Catalysed by 2-amino-4-hydroxy-6-hydroxymethyldihydropteridine diphosphokinase: folK (J2887_18325), folK (J2887_18345).
(9) From the product of step 7: 6-(Hydroxymethyl)-7,8-dihydropterin => Dihydropteroate. 6-(Hydroxymethyl)-7,8-dihydropterin + 4-Aminobenzoate <=> Dihydropteroate + H2O (R03066, EC 2.5.1.15). Catalysed by dihydropteroate synthase: folP (J2887_03035).
(10) From the product of step 8: 6-Hydroxymethyl-7,8-dihydropterin diphosphate => Dihydropteroate. 6-Hydroxymethyl-7,8-dihydropterin diphosphate + 4-Aminobenzoate <=> Diphosphate + Dihydropteroate (R03067, EC 2.5.1.15). Catalysed by dihydropteroate synthase: folP.
(11) Dihydropteroate => Dihydrofolate. ATP + Dihydropteroate + L-Glutamate <=> ADP + Orthophosphate + Dihydrofolate (R02237, EC 6.3.2.12, 6.3.2.17). Catalysed by dihydrofolate synthase / folylpolyglutamate synthase: folC (J2887_10755).
(12) Dihydrofolate <=> Tetrahydrofolate. Tetrahydrofolate + NAD+ <=> Dihydrofolate + NADH + H+ (R00936, EC 1.5.1.3). Catalysed by dihydrofolate reductase: folA (J2887_16665); dihydromonapterin reductase / dihydrofolate reductase: folM (J2887_05765). Alternatively: Tetrahydrofolate + NADP+ <=> Dihydrofolate + NADPH + H+ (R00939, EC 1.5.1.3). Catalysed by dihydrofolate reductase: folA; dihydromonapterin reductase / dihydrofolate reductase: folM.

PreQ1 biosynthesis, GTP => 7-Aminomethyl-7-deazaguanine (module M00988, partly present)
(1) GTP => Formamidopyrimidine nucleoside triphosphate. Reaction R00428 (folE), as in step 1 of module M00126.
(2) Formamidopyrimidine nucleoside triphosphate => 2,5-Diaminopyrimidine nucleoside triphosphate. Reaction R05046 (folE), as in step 2 of module M00126.
(3) 2,5-Diaminopyrimidine nucleoside triphosphate => 2,5-Diamino-6-(5'-triphosphoryl-3',4'-trihydroxy-2'-oxopentyl)-amino-4-oxopyrimidine. Reaction R05048 (folE), as in step 3 of module M00126.
(4) 2,5-Diamino-6-(5'-triphosphoryl-3',4'-trihydroxy-2'-oxopentyl)-amino-4-oxopyrimidine => 7,8-Dihydroneopterin 3'-triphosphate. Reaction R04639 (folE), as in step 4 of module M00126.
(5) 7,8-Dihydroneopterin 3'-triphosphate => 6-Carboxy-5,6,7,8-tetrahydropterin. Reaction R09959.
(6) 6-Carboxy-5,6,7,8-tetrahydropterin => 7-Carboxy-7-carbaguanine. 6-Carboxy-5,6,7,8-tetrahydropterin <=> 7-Carboxy-7-carbaguanine + Ammonia (R10002, EC 4.3.99.3). Catalysed by 7-carboxy-7-deazaguanine synthase: queE (J2887_20020).
(7) 7-Carboxy-7-carbaguanine => 7-Cyano-7-carbaguanine. 2 ATP + Ammonia + 7-Carboxy-7-carbaguanine <=> 2 AMP + 2 Diphosphate + 7-Cyano-7-carbaguanine (R09978, EC 6.3.4.20). Catalysed by 7-cyano-7-deazaguanine synthase: queC (J2887_20025).
(8) 7-Cyano-7-carbaguanine => 7-Aminomethyl-7-carbaguanine. 7-Aminomethyl-7-carbaguanine + 2 NADP+ <=> 7-Cyano-7-carbaguanine + 2 NADPH + 2 H+ (R07605, EC 1.7.1.13). Catalysed by 7-cyano-7-deazaguanine reductase: queF (J2887_12320).

Molybdenum cofactor biosynthesis, GTP => molybdenum cofactor (module M00880, partly present)
(1) GTP => (8S)-3',8-Cyclo-7,8-dihydroguanosine 5'-triphosphate. GTP + S-Adenosyl-L-methionine + Reduced acceptor <=> (8S)-3',8-Cyclo-7,8-dihydroguanosine 5'-triphosphate + 5'-Deoxyadenosine + L-Methionine + Acceptor (R09394, EC 4.1.99.22). Catalysed by GTP 3',8-cyclase: moaA (J2887_04530).
(2) (8S)-3',8-Cyclo-7,8-dihydroguanosine 5'-triphosphate => Precursor Z. (8S)-3',8-Cyclo-7,8-dihydroguanosine 5'-triphosphate + H2O <=> Precursor Z + Diphosphate (R11372, EC 4.6.1.17). Catalysed by cyclic pyranopterin monophosphate synthase: moaC (J2887_16710).
(3) Precursor Z => Molybdopterin. Precursor Z + 2 Thiocarboxy-[sulfur-carrier protein] <=> Molybdopterin + 2 Sulfur-carrier protein (R09395, EC 2.8.1.12). Catalysed by molybdopterin synthase catalytic subunit: J2887_01230.
(4) Molybdopterin => Adenylated molybdopterin. ATP + Molybdopterin <=> Diphosphate + Adenylated molybdopterin (R09726, EC 2.7.7.75). Catalysed by molybdopterin adenylyltransferase: moaB (J2887_01245).
(5) Adenylated molybdopterin => Molybdoenzyme molybdenum cofactor. Reaction R09735.

Further reactions
* GTP => 2,5-Diamino-6-(5-phospho-D-ribosylamino)pyrimidin-4(3H)-one. GTP + 4 H2O <=> Formate + 2,5-Diamino-6-(5-phospho-D-ribosylamino)pyrimidin-4(3H)-one + 2 Orthophosphate (R00425, EC 3.5.4.25). Catalysed by GTP cyclohydrolase II: ribA (J2887_16705); 3,4-dihydroxy 2-butanone 4-phosphate synthase / GTP cyclohydrolase II: ribB (J2887_17130).
* 7,8-Dihydroneopterin 3'-triphosphate <=> 7,8-Dihydromonapterin 3'-triphosphate (R11082, EC 5.1.99.7). Catalysed by D-erythro-7,8-dihydroneopterin triphosphate epimerase: folX (J2887_00095).
* 7,8-Dihydroneopterin => 7,8-Dihydroxanthopterin. 7,8-Dihydroneopterin + Oxygen <=> 7,8-Dihydroxanthopterin + Formate + Glycolaldehyde (R11037, EC 1.13.11.81). Catalysed by 7,8-dihydroneopterin aldolase/epimerase/oxygenase: folB.
* 7,8-Dihydroneopterin <=> 7,8-Dihydromonapterin (R11073, EC 5.1.99.8). Catalysed by 7,8-dihydroneopterin aldolase/epimerase/oxygenase: folB.
* 7,8-Dihydromonapterin => 5,6,7,8-Tetrahydromonapterin. 5,6,7,8-Tetrahydromonapterin + NADP+ <=> 7,8-Dihydromonapterin + NADPH + H+ (R11019, EC 1.5.1.50). Catalysed by dihydromonapterin reductase / dihydrofolate reductase: folM.
* Dihydrofolate <=> Folate. Dihydrofolate + NAD+ <=> Folate + NADH + H+ (R02235, EC 1.5.1.3). Catalysed by dihydrofolate reductase: folA.
* Folate => Tetrahydrofolate. Tetrahydrofolate + 2 NAD+ <=> Folate + 2 NADH + 2 H+ (R00937, EC 1.5.1.3). Catalysed by dihydrofolate reductase: folA.
* Tetrahydrofolate <=> THF-L-glutamate. ATP + Tetrahydrofolate + L-Glutamate <=> ADP + Orthophosphate + THF-L-glutamate (R00942, EC 6.3.2.17). Catalysed by dihydrofolate synthase / folylpolyglutamate synthase: folC.
* Folate => Tetrahydrofolate. Tetrahydrofolate + 2 NADP+ <=> Folate + 2 NADPH + 2 H+ (R00940, EC 1.5.1.3). Catalysed by dihydrofolate reductase: folA.
* Dihydrofolate <=> Folate. Dihydrofolate + NADP+ <=> Folate + NADPH + H+ (R02236, EC 1.5.1.3). Catalysed by dihydrofolate reductase: folA.
* 4a-Hydroxytetrahydrobiopterin => Dihydrobiopterin. 4a-Hydroxytetrahydrobiopterin <=> Dihydrobiopterin + H2O (R04734, EC 4.2.1.96). Catalysed by 4a-hydroxytetrahydrobiopterin dehydratase: J2887_11480.
* 7,8-Dihydrobiopterin => Tetrahydrobiopterin. Tetrahydrobiopterin + NADP+ <=> 7,8-Dihydrobiopterin + NADPH + H+ (R11765, EC 1.5.1.3). Catalysed by dihydrofolate reductase: folA.
* Molybdoenzyme molybdenum cofactor => Guanylyl molybdenum cofactor. Molybdoenzyme molybdenum cofactor + GTP <=> Guanylyl molybdenum cofactor + Diphosphate (R11581, EC 2.7.7.77). Catalysed by molybdenum cofactor guanylyltransferase: mobA (J2887_01225).
* Chorismate => 4-Amino-4-deoxychorismate. Chorismate + L-Glutamine <=> 4-Amino-4-deoxychorismate + L-Glutamate (R01716, EC 2.6.1.85). Catalysed by para-aminobenzoate synthetase component I: pabB (J2887_10885).
* 5,6,7,8-Tetrahydromethanopterin => Tetrahydrosarcinapterin. ATP + 5,6,7,8-Tetrahydromethanopterin + L-Glutamate <=> ADP + Orthophosphate + Tetrahydrosarcinapterin (R09594, EC 6.3.2.33). Catalysed by tetrahydromethanopterin:alpha-L-glutamate ligase: J2887_01550.
* THF-polyglutamate <=> THF-polyglutamate. ATP + THF-polyglutamate(n) + L-Glutamate <=> ADP + Orthophosphate + THF-polyglutamate(n+1) (R04241, EC 6.3.2.17). Catalysed by dihydrofolate synthase / folylpolyglutamate synthase: folC.
